Aliivibrio_salmonicida_A_A25_bc69_testmultiplegenomes (TheMEMOLab/SalmonMicrobialGenomeAtlas_SMGA): Transport, extracellular (part 1 of 2)
Organism: Aliivibrio salmonicida
120 reactions and 188 genes.

reaction | equation | compartment | EC | gene rule | PMID
4-Hydroxybenzoate transport via proton symport | 4-hydroxybenzoate [extracellular space] + H+ [extracellular space] <=> 4-hydroxybenzoate [cytosol] + H+ [cytosol] | several | - | Aliivibrio_salmonicida_A_A25_bc69__testmultiplegenomes.RAST.CDS.2296 | -
Acetaldehyde Reversible Transport | Acetaldehyde [extracellular space] <=> Acetaldehyde [cytosol] | several | - | - | -
N-Acetyl-D-glucosamine transport via PEP:Pyr PTS | N-acetyl-D-glucosamine [extracellular space] + Phosphoenolpyruvate [cytosol] => N-acetyl-D-glucosamine 6-phosphate(2-) [cytosol] + Pyruvate [cytosol] | several | - | Aliivibrio_salmonicida_A_A25_bc69__testmultiplegenomes.RAST.CDS.2195 | -
Acetate Reversible Transport via Proton Symport | Acetate [extracellular space] + H+ [extracellular space] <=> Acetate [cytosol] + H+ [cytosol] | several | - | Aliivibrio_salmonicida_A_A25_bc69__testmultiplegenomes.RAST.CDS.1615 | -
Adenosylcobalamin transport via ABC system | Adenosylcobalamin [extracellular space] + ATP [cytosol] + H2O [cytosol] => Adenosylcobalamin [cytosol] + ADP [cytosol] + H+ [cytosol] + phosphate [cytosol] | several | - | Aliivibrio_salmonicida_A_A25_bc69__testmultiplegenomes.RAST.CDS.3510 | -
D-alanyl-D-alanine (DalaDala) transport via ABC system | D-Alanyl-D-alanine [extracellular space] + ATP [cytosol] + H2O [cytosol] => ADP [cytosol] + D-Alanyl-D-alanine [cytosol] + H+ [cytosol] + phosphate [cytosol] | several | - | Aliivibrio_salmonicida_A_A25_bc69__testmultiplegenomes.RAST.CDS.2790 or Aliivibrio_salmonicida_A_A25_bc69__testmultiplegenomes.RAST.CDS.2792 or Aliivibrio_salmonicida_A_A25_bc69__testmultiplegenomes.RAST.CDS.2793 | -
L-alanine transport in via proton symport | L-alanine [extracellular space] + H+ [extracellular space] => L-alanine [cytosol] + H+ [cytosol] | several | - | Aliivibrio_salmonicida_A_A25_bc69__testmultiplegenomes.RAST.CDS.2395 or Aliivibrio_salmonicida_A_A25_bc69__testmultiplegenomes.RAST.CDS.2336 | -
Alanine-Sodium symporter | L-alanine [extracellular space] + Sodium [extracellular space] <=> L-alanine [cytosol] + Sodium [cytosol] | several | - | Aliivibrio_salmonicida_A_A25_bc69__testmultiplegenomes.RAST.CDS.2336 or Aliivibrio_salmonicida_A_A25_bc69__testmultiplegenomes.RAST.CDS.2395 | -
arbutin transport via PEP:Pyr PTS | Arbutin [extracellular space] + Phosphoenolpyruvate [cytosol] => Arbutin 6-phosphate [cytosol] + Pyruvate [cytosol] | several | - | Aliivibrio_salmonicida_A_A25_bc69__testmultiplegenomes.RAST.CDS.2195 | -
L-arginine transport via ABC system | L-arginine [extracellular space] + ATP [cytosol] + H2O [cytosol] => ADP [cytosol] + L-arginine [cytosol] + H+ [cytosol] + phosphate [cytosol] | several | 3.6.3.21 | Aliivibrio_salmonicida_A_A25_bc69__testmultiplegenomes.RAST.CDS.997 or Aliivibrio_salmonicida_A_A25_bc69__testmultiplegenomes.RAST.CDS.1000 | -
L-asparate transport via proton symport (3 H) | L-aspartate [extracellular space] + 3 H+ [extracellular space] => L-aspartate [cytosol] + 3 H+ [cytosol] | several | - | Aliivibrio_salmonicida_A_A25_bc69__testmultiplegenomes.RAST.CDS.2343 or Aliivibrio_salmonicida_A_A25_bc69__testmultiplegenomes.RAST.CDS.2637 | -
Biotin Reversible Transport via Proton Symport | Biotin [extracellular space] + H+ [extracellular space] <=> Biotin [cytosol] + H+ [cytosol] | several | - | - | -
Calcium transport via proton antiport, irreversible | calcium(2+) [extracellular space] + H+ [cytosol] => calcium(2+) [cytosol] + H+ [extracellular space] | several | - | Aliivibrio_salmonicida_A_A25_bc69__testmultiplegenomes.RAST.CDS.379 | -
Cob(1)alamin transport via ABC system | ATP [cytosol] + Cob(I)alamin [extracellular space] + H2O [cytosol] => ADP [cytosol] + Cob(I)alamin [cytosol] + H+ [cytosol] + phosphate [cytosol] | several | 3.6.3.33 | Aliivibrio_salmonicida_A_A25_bc69__testmultiplegenomes.RAST.CDS.2709 or Aliivibrio_salmonicida_A_A25_bc69__testmultiplegenomes.RAST.CDS.3510 | -
cadmium transport out via ABC system | ATP [cytosol] + Cadmium [cytosol] + H2O [cytosol] => ADP [cytosol] + Cadmium [extracellular space] + H+ [cytosol] + phosphate [cytosol] | several | 3.6.3.3, 3.6.3.46 | Aliivibrio_salmonicida_A_A25_bc69__testmultiplegenomes.RAST.CDS.794 or Aliivibrio_salmonicida_A_A25_bc69__testmultiplegenomes.RAST.CDS.1080 or Aliivibrio_salmonicida_A_A25_bc69__testmultiplegenomes.RAST.CDS.795 or Aliivibrio_salmonicida_A_A25_bc69__testmultiplegenomes.RAST.CDS.1079 | -
cellobiose transport via PEPPyr PTS | cellobiose [extracellular space] + Phosphoenolpyruvate [cytosol] => 6-Phospho-beta-D-glucosyl-(1,4)-D-glucose [cytosol] + Pyruvate [cytosol] | several | - | Aliivibrio_salmonicida_A_A25_bc69__testmultiplegenomes.RAST.CDS.594 or Aliivibrio_salmonicida_A_A25_bc69__testmultiplegenomes.RAST.CDS.593 or Aliivibrio_salmonicida_A_A25_bc69__testmultiplegenomes.RAST.CDS.597 | -
L-cysteinylglycine transport via ABC system | ATP [cytosol] + L-cysteinylglycine [extracellular space] + H2O [cytosol] => ADP [cytosol] + L-cysteinylglycine [cytosol] + H+ [cytosol] + phosphate [cytosol] | several | - | Aliivibrio_salmonicida_A_A25_bc69__testmultiplegenomes.RAST.CDS.2790 or Aliivibrio_salmonicida_A_A25_bc69__testmultiplegenomes.RAST.CDS.2792 or Aliivibrio_salmonicida_A_A25_bc69__testmultiplegenomes.RAST.CDS.2793 | -
choline transport via proton symport, reversible | Choline [extracellular space] + H+ [extracellular space] <=> Choline [cytosol] + H+ [cytosol] | several | - | (Aliivibrio_salmonicida_A_A25_bc69__testmultiplegenomes.RAST.CDS.3371 or Aliivibrio_salmonicida_A_A25_bc69__testmultiplegenomes.RAST.CDS.1652 or Aliivibrio_salmonicida_A_A25_bc69__testmultiplegenomes.RAST.CDS.2788 or Aliivibrio_salmonicida_A_A25_bc69__testmultiplegenomes.RAST.CDS.2789) or (Aliivibrio_salmonicida_A_A25_bc69__testmultiplegenomes.RAST.CDS.1655 or Aliivibrio_salmonicida_A_A25_bc69__testmultiplegenomes.RAST.CDS.694) | -
Chitobiose transport via ABC system | ATP [cytosol] + N,N-diacetylchitobiose [extracellular space] + H2O [cytosol] => ADP [cytosol] + N,N-diacetylchitobiose [cytosol] + H+ [cytosol] + phosphate [cytosol] | several | - | Aliivibrio_salmonicida_A_A25_bc69__testmultiplegenomes.RAST.CDS.2429 or Aliivibrio_salmonicida_A_A25_bc69__testmultiplegenomes.RAST.CDS.2425 or Aliivibrio_salmonicida_A_A25_bc69__testmultiplegenomes.RAST.CDS.2426 or Aliivibrio_salmonicida_A_A25_bc69__testmultiplegenomes.RAST.CDS.2428 or Aliivibrio_salmonicida_A_A25_bc69__testmultiplegenomes.RAST.CDS.2427 | -
Chloride/proton antiport | 2 Chloride [extracellular space] + H+ [cytosol] <=> 2 Chloride [cytosol] + H+ [extracellular space] | several | - | Aliivibrio_salmonicida_A_A25_bc69__testmultiplegenomes.RAST.CDS.2088 | -
CO2 Transporter via Diffusion | CO2 [extracellular space] <=> CO2 [cytosol] | several | - | - | -
cobalt transport in/out via permease (no H+) | Co2+ [cytosol] <=> Co2+ [extracellular space] | several | - | Aliivibrio_salmonicida_A_A25_bc69__testmultiplegenomes.RAST.CDS.3505 | -
cytosine transport in via proton symport | cytosine [extracellular space] + H+ [extracellular space] => cytosine [cytosol] + H+ [cytosol] | several | - | Aliivibrio_salmonicida_A_A25_bc69__testmultiplegenomes.RAST.CDS.518 | -
D-Alanine Transport via Proton Symport | D-alanine [extracellular space] + H+ [extracellular space] <=> D-alanine [cytosol] + H+ [cytosol] | several | - | Aliivibrio_salmonicida_A_A25_bc69__testmultiplegenomes.RAST.CDS.2395 or Aliivibrio_salmonicida_A_A25_bc69__testmultiplegenomes.RAST.CDS.2336 | -
deoxycytidine transport in via proton symport reversible | Deoxycytidine [extracellular space] + H+ [extracellular space] <=> Deoxycytidine [cytosol] + H+ [cytosol] | several | - | Aliivibrio_salmonicida_A_A25_bc69__testmultiplegenomes.RAST.CDS.1426 or Aliivibrio_salmonicida_A_A25_bc69__testmultiplegenomes.RAST.CDS.1687 or Aliivibrio_salmonicida_A_A25_bc69__testmultiplegenomes.RAST.CDS.2344 or Aliivibrio_salmonicida_A_A25_bc69__testmultiplegenomes.RAST.CDS.504 | -
D-Lactate Transport via Proton Symport | H+ [extracellular space] + D-lactate [extracellular space] <=> H+ [cytosol] + D-lactate [cytosol] | several | - | - | -
ethanol reversible transport via proton symport | Ethanol [extracellular space] + H+ [extracellular space] <=> Ethanol [cytosol] + H+ [cytosol] | several | - | - | -
Fucose 1-phosphate transport via phosphate antiport | L-Fucose 1-phosphate [extracellular space] + 2 phosphate [cytosol] <=> L-Fucose 1-phosphate [cytosol] + 2 phosphate [extracellular space] | several | - | Aliivibrio_salmonicida_A_A25_bc69__testmultiplegenomes.RAST.CDS.3732 | -
Transport of Iron (Fe2+) | Fe2+ [extracellular space] => Fe2+ [cytosol] | several | - | Aliivibrio_salmonicida_A_A25_bc69__testmultiplegenomes.RAST.CDS.1998 | -
iron (III) transport via ABC system | ATP [cytosol] + Fe3+ [extracellular space] + H2O [cytosol] => ADP [cytosol] + Fe3+ [cytosol] + H+ [cytosol] + phosphate [cytosol] | several | 3.6.3.30 | - | -
D-fructose transport via PEP:Pyr PTS | D-Fructose [extracellular space] + Phosphoenolpyruvate [cytosol] => D-Fructose 1-phosphate [cytosol] + Pyruvate [cytosol] | several | - | (Aliivibrio_salmonicida_A_A25_bc69__testmultiplegenomes.RAST.CDS.2864 or Aliivibrio_salmonicida_A_A25_bc69__testmultiplegenomes.RAST.CDS.3968) or Aliivibrio_salmonicida_A_A25_bc69__testmultiplegenomes.RAST.CDS.2195 or Aliivibrio_salmonicida_A_A25_bc69__testmultiplegenomes.RAST.CDS.3968 or (Aliivibrio_salmonicida_A_A25_bc69__testmultiplegenomes.RAST.CDS.2864 or Aliivibrio_salmonicida_A_A25_bc69__testmultiplegenomes.RAST.CDS.4251 or Aliivibrio_salmonicida_A_A25_bc69__testmultiplegenomes.RAST.CDS.4250 or Aliivibrio_salmonicida_A_A25_bc69__testmultiplegenomes.RAST.CDS.3970) or (Aliivibrio_salmonicida_A_A25_bc69__testmultiplegenomes.RAST.CDS.2864 or Aliivibrio_salmonicida_A_A25_bc69__testmultiplegenomes.RAST.CDS.3970 or Aliivibrio_salmonicida_A_A25_bc69__testmultiplegenomes.RAST.CDS.4250 or Aliivibrio_salmonicida_A_A25_bc69__testmultiplegenomes.RAST.CDS.4251) | -
fumarate reversible transport via symport | Fumarate [extracellular space] + H+ [extracellular space] <=> Fumarate [cytosol] + H+ [cytosol] | several | - | Aliivibrio_salmonicida_A_A25_bc69__testmultiplegenomes.RAST.CDS.2343 or Aliivibrio_salmonicida_A_A25_bc69__testmultiplegenomes.RAST.CDS.4072 or Aliivibrio_salmonicida_A_A25_bc69__testmultiplegenomes.RAST.CDS.2637 | -
Glucose-6-phosphate transport via phosphate antiport | D-Glucose 6-phosphate [extracellular space] + 2 phosphate [cytosol] => D-Glucose 6-phosphate [cytosol] + 2 phosphate [extracellular space] | several | - | Aliivibrio_salmonicida_A_A25_bc69__testmultiplegenomes.RAST.CDS.3732 | -
Galactitol transport via PEP:Pyr PTS | galactitol [extracellular space] + Phosphoenolpyruvate [cytosol] => Galactitol 1-phosphate [cytosol] + Pyruvate [cytosol] | several | - | Aliivibrio_salmonicida_A_A25_bc69__testmultiplegenomes.RAST.CDS.2195 | -
D-glucosamine transport via PEP:Pyr PTS | D-Glucosamine [extracellular space] + Phosphoenolpyruvate [cytosol] => D-Glucosamine 6-phosphate [cytosol] + Pyruvate [cytosol] | several | - | Aliivibrio_salmonicida_A_A25_bc69__testmultiplegenomes.RAST.CDS.2195 | -
Glycoaldehydye reversible transport | glycolaldehyde [extracellular space] <=> glycolaldehyde [cytosol] | several | - | - | -
D-glucose transport via PEP:Pyr PTS | D-glucose [extracellular space] + Phosphoenolpyruvate [cytosol] => D-Glucose 6-phosphate [cytosol] + Pyruvate [cytosol] | several | - | Aliivibrio_salmonicida_A_A25_bc69__testmultiplegenomes.RAST.CDS.2195 or Aliivibrio_salmonicida_A_A25_bc69__testmultiplegenomes.RAST.CDS.1505 or Aliivibrio_salmonicida_A_A25_bc69__testmultiplegenomes.RAST.CDS.2196 or Aliivibrio_salmonicida_A_A25_bc69__testmultiplegenomes.RAST.CDS.2006 or (Aliivibrio_salmonicida_A_A25_bc69__testmultiplegenomes.RAST.CDS.4115 or Aliivibrio_salmonicida_A_A25_bc69__testmultiplegenomes.RAST.CDS.3379) or Aliivibrio_salmonicida_A_A25_bc69__testmultiplegenomes.RAST.CDS.2194 or Aliivibrio_salmonicida_A_A25_bc69__testmultiplegenomes.RAST.CDS.2006 or Aliivibrio_salmonicida_A_A25_bc69__testmultiplegenomes.RAST.CDS.1505 | -
L-glutamate transport via proton symport, reversible | L-glutamate [extracellular space] + H+ [extracellular space] <=> L-glutamate [cytosol] + H+ [cytosol] | several | - | Aliivibrio_salmonicida_A_A25_bc69__testmultiplegenomes.RAST.CDS.1784 or Aliivibrio_salmonicida_A_A25_bc69__testmultiplegenomes.RAST.CDS.1653 or Aliivibrio_salmonicida_A_A25_bc69__testmultiplegenomes.RAST.CDS.1783 or Aliivibrio_salmonicida_A_A25_bc69__testmultiplegenomes.RAST.CDS.1610 | -
Glycine betaine transport via ABC system | ATP [cytosol] + glycine betaine [extracellular space] + H2O [cytosol] => ADP [cytosol] + glycine betaine [cytosol] + H+ [cytosol] + phosphate [cytosol] | several | - | (Aliivibrio_salmonicida_A_A25_bc69__testmultiplegenomes.RAST.CDS.3891 or Aliivibrio_salmonicida_A_A25_bc69__testmultiplegenomes.RAST.CDS.3643) or Aliivibrio_salmonicida_A_A25_bc69__testmultiplegenomes.RAST.CDS.674 or Aliivibrio_salmonicida_A_A25_bc69__testmultiplegenomes.RAST.CDS.3641 or Aliivibrio_salmonicida_A_A25_bc69__testmultiplegenomes.RAST.CDS.3642 | -
Glycine betaine transport via proton symport, reversible | glycine betaine [extracellular space] + H+ [extracellular space] <=> glycine betaine [cytosol] + H+ [cytosol] | several | - | Aliivibrio_salmonicida_A_A25_bc69__testmultiplegenomes.RAST.CDS.694 or Aliivibrio_salmonicida_A_A25_bc69__testmultiplegenomes.RAST.CDS.1655 | -
glycerol-3-phosphate transport in via proton symport irreversible | Glycerol 3-phosphate [extracellular space] + H+ [extracellular space] => Glycerol 3-phosphate [cytosol] + H+ [cytosol] | several | - | Aliivibrio_salmonicida_A_A25_bc69__testmultiplegenomes.RAST.CDS.1104 | -
Gly-Cys ABC transporter | ATP [cytosol] + Gly-Cys [extracellular space] + H2O [cytosol] => ADP [cytosol] + Gly-Cys [cytosol] + H+ [cytosol] + phosphate [cytosol] | several | - | Aliivibrio_salmonicida_A_A25_bc69__testmultiplegenomes.RAST.CDS.990 or Aliivibrio_salmonicida_A_A25_bc69__testmultiplegenomes.RAST.CDS.991 | -
Glycerol Transport via Channel | Glycerol [cytosol] <=> Glycerol [extracellular space] | several | - | Aliivibrio_salmonicida_A_A25_bc69__testmultiplegenomes.RAST.CDS.3418 or Aliivibrio_salmonicida_A_A25_bc69__testmultiplegenomes.RAST.CDS.3417 | -
H2O Transport via Diffusion | H2O [extracellular space] <=> H2O [cytosol] | several | - | Aliivibrio_salmonicida_A_A25_bc69__testmultiplegenomes.RAST.CDS.1205 | -
Hexadecanoate transport via proton symport | H+ [extracellular space] + Hexadecanoate (n-C16:0) [extracellular space] => H+ [cytosol] + Hexadecanoate (n-C16:0) [cytosol] | several | - | Aliivibrio_salmonicida_A_A25_bc69__testmultiplegenomes.RAST.CDS.3453 or Aliivibrio_salmonicida_A_A25_bc69__testmultiplegenomes.RAST.CDS.2106 or Aliivibrio_salmonicida_A_A25_bc69__testmultiplegenomes.RAST.CDS.1058 or Aliivibrio_salmonicida_A_A25_bc69__testmultiplegenomes.RAST.CDS.2105 | -
Heme transport via ABC system | ATP [cytosol] + H2O [cytosol] + Protoheme [extracellular space] => ADP [cytosol] + H+ [cytosol] + Protoheme [cytosol] + phosphate [cytosol] | several | 3.6.3.41 | Aliivibrio_salmonicida_A_A25_bc69__testmultiplegenomes.RAST.CDS.2116 or Aliivibrio_salmonicida_A_A25_bc69__testmultiplegenomes.RAST.CDS.2115 or Aliivibrio_salmonicida_A_A25_bc69__testmultiplegenomes.RAST.CDS.2117 or Aliivibrio_salmonicida_A_A25_bc69__testmultiplegenomes.RAST.CDS.2114 | -
Mercury (Hg+2) ABC transporter | ATP [cytosol] + H2O [cytosol] + Hg2+ [cytosol] => ADP [cytosol] + H+ [cytosol] + Hg2+ [extracellular space] + phosphate [cytosol] | several | - | Aliivibrio_salmonicida_A_A25_bc69__testmultiplegenomes.RAST.CDS.794 or Aliivibrio_salmonicida_A_A25_bc69__testmultiplegenomes.RAST.CDS.1079 or Aliivibrio_salmonicida_A_A25_bc69__testmultiplegenomes.RAST.CDS.795 or Aliivibrio_salmonicida_A_A25_bc69__testmultiplegenomes.RAST.CDS.1080 | -
L-histidine transport via ABC system | ATP [cytosol] + H2O [cytosol] + L-histidine [extracellular space] => ADP [cytosol] + H+ [cytosol] + L-histidine [cytosol] + phosphate [cytosol] | several | 3.6.3.21 | (Aliivibrio_salmonicida_A_A25_bc69__testmultiplegenomes.RAST.CDS.998 or Aliivibrio_salmonicida_A_A25_bc69__testmultiplegenomes.RAST.CDS.999) or Aliivibrio_salmonicida_A_A25_bc69__testmultiplegenomes.RAST.CDS.1001 | -
Hypoxanthine Transport | Hypoxanthine [extracellular space] <=> Hypoxanthine [cytosol] | several | - | Aliivibrio_salmonicida_A_A25_bc69__testmultiplegenomes.RAST.CDS.3667 | -
L-isoleucine reversible transport via proton symport | H+ [extracellular space] + L-isoleucine [extracellular space] <=> H+ [cytosol] + L-isoleucine [cytosol] | several | - | - | -
L-leucine reversible transport via proton symport | H+ [extracellular space] + L-leucine [extracellular space] <=> H+ [cytosol] + L-leucine [cytosol] | several | - | - | -
maltohexaose transport via ABC system | ATP [cytosol] + H2O [cytosol] + Maltohexaose [extracellular space] => ADP [cytosol] + H+ [cytosol] + Maltohexaose [cytosol] + phosphate [cytosol] | several | - | Aliivibrio_salmonicida_A_A25_bc69__testmultiplegenomes.RAST.CDS.4264 or (Aliivibrio_salmonicida_A_A25_bc69__testmultiplegenomes.RAST.CDS.4291 or Aliivibrio_salmonicida_A_A25_bc69__testmultiplegenomes.RAST.CDS.4271) | -
Maltotriose transport via ABC system | ATP [cytosol] + H2O [cytosol] + maltotriose [extracellular space] => ADP [cytosol] + H+ [cytosol] + maltotriose [cytosol] + phosphate [cytosol] | several | 3.6.3 | Aliivibrio_salmonicida_A_A25_bc69__testmultiplegenomes.RAST.CDS.4264 or (Aliivibrio_salmonicida_A_A25_bc69__testmultiplegenomes.RAST.CDS.4291 or Aliivibrio_salmonicida_A_A25_bc69__testmultiplegenomes.RAST.CDS.4271) | -
maltose transport via ABC system | ATP [cytosol] + H2O [cytosol] + Maltose [extracellular space] => ADP [cytosol] + H+ [cytosol] + Maltose [cytosol] + phosphate [cytosol] | several | 3.6.3.19 | (Aliivibrio_salmonicida_A_A25_bc69__testmultiplegenomes.RAST.CDS.3485 or Aliivibrio_salmonicida_A_A25_bc69__testmultiplegenomes.RAST.CDS.4274 or Aliivibrio_salmonicida_A_A25_bc69__testmultiplegenomes.RAST.CDS.4292) or Aliivibrio_salmonicida_A_A25_bc69__testmultiplegenomes.RAST.CDS.3838 or Aliivibrio_salmonicida_A_A25_bc69__testmultiplegenomes.RAST.CDS.4264 or (Aliivibrio_salmonicida_A_A25_bc69__testmultiplegenomes.RAST.CDS.4293 or Aliivibrio_salmonicida_A_A25_bc69__testmultiplegenomes.RAST.CDS.4273) or Aliivibrio_salmonicida_A_A25_bc69__testmultiplegenomes.RAST.CDS.3839 or (Aliivibrio_salmonicida_A_A25_bc69__testmultiplegenomes.RAST.CDS.4271 or Aliivibrio_salmonicida_A_A25_bc69__testmultiplegenomes.RAST.CDS.4291) or (Aliivibrio_salmonicida_A_A25_bc69__testmultiplegenomes.RAST.CDS.4272 or Aliivibrio_salmonicida_A_A25_bc69__testmultiplegenomes.RAST.CDS.4294) | -
maltose transport via PEP:Pyr PTS | Maltose [extracellular space] + Phosphoenolpyruvate [cytosol] => Maltose 6-phosphate [cytosol] + Pyruvate [cytosol] | several | - | Aliivibrio_salmonicida_A_A25_bc69__testmultiplegenomes.RAST.CDS.4264 or Aliivibrio_salmonicida_A_A25_bc69__testmultiplegenomes.RAST.CDS.2195 or Aliivibrio_salmonicida_A_A25_bc69__testmultiplegenomes.RAST.CDS.1505 or Aliivibrio_salmonicida_A_A25_bc69__testmultiplegenomes.RAST.CDS.1505 | -
L-malate reversible transport via proton symport | H+ [extracellular space] + L-malate [extracellular space] <=> H+ [cytosol] + L-malate [cytosol] | several | - | Aliivibrio_salmonicida_A_A25_bc69__testmultiplegenomes.RAST.CDS.2343 or Aliivibrio_salmonicida_A_A25_bc69__testmultiplegenomes.RAST.CDS.2637 | -
Mannose-6-phosphate transport via phosphate antiport | D-Mannose 6-phosphate [extracellular space] + 2 phosphate [cytosol] => D-Mannose 6-phosphate [cytosol] + 2 phosphate [extracellular space] | several | - | Aliivibrio_salmonicida_A_A25_bc69__testmultiplegenomes.RAST.CDS.3732 | -
D-mannose transport via PEP:Pyr PTS | D-Mannose [extracellular space] + Phosphoenolpyruvate [cytosol] => D-Mannose 6-phosphate [cytosol] + Pyruvate [cytosol] | several | - | Aliivibrio_salmonicida_A_A25_bc69__testmultiplegenomes.RAST.CDS.2195 or Aliivibrio_salmonicida_A_A25_bc69__testmultiplegenomes.RAST.CDS.2868 or Aliivibrio_salmonicida_A_A25_bc69__testmultiplegenomes.RAST.CDS.2868 or Aliivibrio_salmonicida_A_A25_bc69__testmultiplegenomes.RAST.CDS.2868 | -
D-methionine transport via ABC system | ATP [cytosol] + H2O [cytosol] + D-Methionine [extracellular space] => ADP [cytosol] + H+ [cytosol] + D-Methionine [cytosol] + phosphate [cytosol] | several | - | Aliivibrio_salmonicida_A_A25_bc69__testmultiplegenomes.RAST.CDS.682 and (Aliivibrio_salmonicida_A_A25_bc69__testmultiplegenomes.RAST.CDS.3911 or Aliivibrio_salmonicida_A_A25_bc69__testmultiplegenomes.RAST.CDS.3915 or Aliivibrio_salmonicida_A_A25_bc69__testmultiplegenomes.RAST.CDS.3914) and Aliivibrio_salmonicida_A_A25_bc69__testmultiplegenomes.RAST.CDS.681 | -
L-methionine S-oxide transport via ABC system | ATP [cytosol] + H2O [cytosol] + L-Methionine Sulfoxide [extracellular space] => ADP [cytosol] + H+ [cytosol] + L-Methionine Sulfoxide [cytosol] + phosphate [cytosol] | several | - | Aliivibrio_salmonicida_A_A25_bc69__testmultiplegenomes.RAST.CDS.681 and Aliivibrio_salmonicida_A_A25_bc69__testmultiplegenomes.RAST.CDS.682 and (Aliivibrio_salmonicida_A_A25_bc69__testmultiplegenomes.RAST.CDS.3911 or Aliivibrio_salmonicida_A_A25_bc69__testmultiplegenomes.RAST.CDS.3915 or Aliivibrio_salmonicida_A_A25_bc69__testmultiplegenomes.RAST.CDS.3914) | -
L-methionine R-oxide transport via ABC system | ATP [cytosol] + H2O [cytosol] + L-methionine-R-sulfoxide [extracellular space] => ADP [cytosol] + H+ [cytosol] + L-methionine-R-sulfoxide [cytosol] + phosphate [cytosol] | several | - | Aliivibrio_salmonicida_A_A25_bc69__testmultiplegenomes.RAST.CDS.681 and (Aliivibrio_salmonicida_A_A25_bc69__testmultiplegenomes.RAST.CDS.3915 or Aliivibrio_salmonicida_A_A25_bc69__testmultiplegenomes.RAST.CDS.3911 or Aliivibrio_salmonicida_A_A25_bc69__testmultiplegenomes.RAST.CDS.3914) and Aliivibrio_salmonicida_A_A25_bc69__testmultiplegenomes.RAST.CDS.682 | -